One subsystem of 342451.11 (emmamglass/PATHGENN), a genome-scale metabolic model of Staphylococcus saprophyticus subsp. saprophyticus ATCC 15305 = NCTC 7292: 13 reactions and 9 genes.
The model file names no subsystems; reactions are grouped by the subsystem or pathway that their identifiers have in BiGG, VMH, KEGG or MetaCyc, so a group may be only a fragment of its pathway.
Gene identifiers with a prefix, such as ssp:SSP2261, appear to be sequence matches in KEGG and can belong to other species.

1. Cdp-Me Kinase, EC 2.7.1.148
   4--cytidine5-diphospho-2-C-methyl-D-erythritol + ATP ⇌ 2-phospho-4--cytidine5-diphospho-2-C-methyl-D-erythritol + ADP + H+  (cytosol)
   Genes: ssp:SSP2261

2. (E)-4-hydroxy-3-methylbut-2-en-1-yl diphosphate reductase, EC 1.17.1.2
   1-Hydroxy-2-methyl-2-butenyl 4-diphosphate + NADH + H+ → H2O + NAD + DMAPP  (cytosol)
   Genes: sth:STH1670

3. Isopentenylpyrophosphate Isomerase, EC 5.3.3.2
   Isopentenyldiphosphate ⇌ DMAPP  (cytosol)
   Genes: ssp:SSP0556

4. (2E,6E)-farnesyl diphosphate synthetase, EC 2.5.1.1
   Isopentenyldiphosphate + DMAPP → PPi + H+ + Geranyldiphosphate  (cytosol)
   Genes: ssp:SSP1233

5. (2E,6E)-farnesyl diphosphate synthase, EC 2.5.1.10
   Geranyldiphosphate + Isopentenyldiphosphate → PPi + H+ + Farnesyldiphosphate  (cytosol)
   Genes: ssp:SSP1233

6. Heppp Synthase, EC 2.5.1.30
   4 Isopentenyldiphosphate + Farnesyldiphosphate → all-trans-Heptaprenyl diphosphate + 4 PPi + 4 H+  (cytosol)
   Genes: ssp:SSP1276

7. Trans,Trans-Farnesyl-Diphosphate:Isopentenyl-Diphosphate Farnesyltranstransferase, EC 2.5.1.29
   Isopentenyldiphosphate + Farnesyldiphosphate → PPi + H+ + Geranylgeranyl diphosphate  (cytosol)
   Genes: ssp:SSP1233

8. (E)-4-hydroxy-3-methylbut-2-en-1-yl diphosphate reductase, EC 1.17.1.2
   NADPH + H+ + 1-Hydroxy-2-methyl-2-butenyl 4-diphosphate → H2O + NADP + Isopentenyldiphosphate  (cytosol)
   Genes: sth:STH1670

9. Di-Trans,Poly-Cis-Decaprenyl-Diphosphate:Isopentenyl-Diphosphate, EC 2.5.1.31
   trans,trans,cis-Geranylgeranyl diphosphate + 7 Isopentenyldiphosphate → 7 PPi + 7 H+ + Bactoprenyl diphosphate  (cytosol)
   Genes: ssp:SSP1508

10. Hydroxymethylglutaryl-Coa Reductase, EC 1.1.1.88
   Mevalonic acid + 2 NAD + CoA ⇌ 2 NADH + 2 H+ + HMG-CoA  (cytosol)
   Genes: ssp:SSP0326

11. ATP:(R)-mevalonate 5-phosphotransferase, EC 2.7.1.36
   ATP + Mevalonic acid → 5-phosphomevalonate + ADP + H+  (cytosol)

12. Atp:(R)-5-Phosphomevalonate Phosphotransferase, EC 2.7.4.2
   5-phosphomevalonate + ATP + H+ ⇌ ADP + 5-diphosphomevalonate  (cytosol)
   Genes: ssp:SSP2120

13. Atp:(R)-5-Diphosphomevalonate Carboxy-Lyase (Adding Atp; Isopentenyl-Diphosphate-Forming), EC 4.1.1.33
   5-diphosphomevalonate + ATP → Isopentenyldiphosphate + ADP + Phosphate + CO2  (cytosol)
   Genes: ssp:SSP2121

Genes: ssp:SSP2121, ssp:SSP2120, ssp:SSP2261, ssp:SSP0556, sth:STH1670, ssp:SSP1276, ssp:SSP1508, ssp:SSP0326, ssp:SSP1233

Subsystem: Terpenoid backbone biosynthesis